Transport, Inner Membrane in Klebsiella pneumoniae subsp. pneumoniae MGH 78578
Subsystem of iYL1228 (lolmomarchal/BMI_206_project), a genome-scale metabolic model of Klebsiella pneumoniae subsp. pneumoniae MGH 78578. It holds 93 reactions and 102 genes.

- 1,3-Propanediol [periplasm] <-> 1,3-Propanediol [cytoplasm]. 1,3-propanediol transporter (facilitated diffusion, periplasm), no gene assigned.
- 2,3-diaminopropionate [periplasm] + H+ [periplasm] -> 2,3-diaminopropionate [cytoplasm] + H+ [cytoplasm]. 2,3-diaminopropionate transport in via proton symport, no gene assigned.
- Adenine [periplasm] + H+ [periplasm] <-> Adenine [cytoplasm] + H+ [cytoplasm]. adenine transport via proton symport (reversible) (periplasm), encoded by KPN_04013.
- Cytosine [periplasm] + H+ [periplasm] -> Cytosine [cytoplasm] + H+ [cytoplasm]. cytosine transport in via proton symport (periplasm), encoded by KPN_00633.
- ATP [cytoplasm] + D-Cysteine [periplasm] + H2O [cytoplasm] -> ADP [cytoplasm] + D-Cysteine [cytoplasm] + H+ [cytoplasm] + Phosphate [cytoplasm]. D-cysteine uptake via ABC system (periplasm), no gene assigned.
- Dihydroxyacetone [periplasm] <-> Dihydroxyacetone [cytoplasm]. Dihydroxyacetone transport via facilitated diffusion (periplasm), no gene assigned.
- Guanine [periplasm] + H+ [periplasm] -> Guanine [cytoplasm] + H+ [cytoplasm]. guanine transport in via proton symport (periplasm), encoded by KPN_04013.
- ATP [cytoplasm] + H2O [cytoplasm] + D-Methionine [periplasm] -> ADP [cytoplasm] + H+ [cytoplasm] + D-Methionine [cytoplasm] + Phosphate [cytoplasm]. D-methionine transport via ABC system (periplasm), encoded by KPN_00211 and KPN_00213 and KPN_00212.
- ATP [cytoplasm] + H2O [cytoplasm] + L-Methionine [periplasm] -> ADP [cytoplasm] + H+ [cytoplasm] + L-Methionine [cytoplasm] + Phosphate [cytoplasm]. L-methionine transport via ABC system (periplasm), encoded by KPN_00211 and KPN_00213 and KPN_00212.
- H+ [periplasm] + S-Methyl-L-methionine [periplasm] -> H+ [cytoplasm] + S-Methyl-L-methionine [cytoplasm]. S-methylmethionine permease (periplasm), encoded by KPN_00309.
- D-Mannitol [periplasm] + Phosphoenolpyruvate [cytoplasm] -> D-Mannitol 1-phosphate [cytoplasm] + Pyruvate [cytoplasm]. mannitol transport via PEP:Pyr PTS (periplasm), encoded by KPN_02763 and KPN_03942 and KPN_02762.
- H+ [periplasm] + Mn2+ [periplasm] -> H+ [cytoplasm] + Mn2+ [cytoplasm]. manganese (Mn+2) transport in via proton symport (periplasm), encoded by KPN_02743.
- ATP [cytoplasm] + H2O [cytoplasm] + Methanesulfonate [periplasm] -> ADP [cytoplasm] + H+ [cytoplasm] + Methanesulfonate [cytoplasm] + Phosphate [cytoplasm]. methanesulfonate transport via ABC system (periplasm), encoded by KPN_00972 and KPN_00970 and KPN_00969.
- Nitrous oxide [periplasm] <-> Nitrous oxide [cytoplasm]. nitrious oxide transport (diffusion), encoded by KPN_SPONT.
- Nicotinate [periplasm] -> Nicotinate [cytoplasm]. Nicotinic acid uptake (periplasm), no gene assigned.
- NMN [periplasm] -> NMN [cytoplasm]. NMN permease (periplasm), encoded by KPN_00755.
- Nitric oxide [periplasm] <-> Nitric oxide [cytoplasm]. NO transport (diffusion), encoded by KPN_SPONT.
- ATP [cytoplasm] + H2O [cytoplasm] + Ornithine [periplasm] -> ADP [cytoplasm] + H+ [cytoplasm] + Ornithine [cytoplasm] + Phosphate [cytoplasm]. ornithine transport via ABC system (periplasm), encoded by KPN_02700 and KPN_02698 and KPN_02697 and KPN_02696.
- 2 H+ [periplasm] + Orotate [periplasm] -> 2 H+ [cytoplasm] + Orotate [cytoplasm]. Orotate transport via proton symport (2 H) (periplasm), encoded by KPN_03878.
- ATP [cytoplasm] + H2O [cytoplasm] + 1,2-didodecanoyl-sn-glycerol 3-phosphate [cytoplasm] -> ADP [cytoplasm] + H+ [cytoplasm] + 1,2-didodecanoyl-sn-glycerol 3-phosphate [periplasm] + Phosphate [cytoplasm]. phosphatidate transport via ABC system (n-C12:0, periplasm), encoded by KPN_00941.
- ATP [cytoplasm] + H2O [cytoplasm] + 1,2-ditetradecanoyl-sn-glycerol 3-phosphate [cytoplasm] -> ADP [cytoplasm] + H+ [cytoplasm] + 1,2-ditetradecanoyl-sn-glycerol 3-phosphate [periplasm] + Phosphate [cytoplasm]. phosphatidate transport via ABC system (n-C14:0, periplasm), encoded by KPN_00941.
- ATP [cytoplasm] + H2O [cytoplasm] + 1,2-ditetradec-7-enoyl-sn-glycerol 3-phosphate [cytoplasm] -> ADP [cytoplasm] + H+ [cytoplasm] + 1,2-ditetradec-7-enoyl-sn-glycerol 3-phosphate [periplasm] + Phosphate [cytoplasm]. phosphatidate transport via ABC system (n-C14:1, periplasm), encoded by KPN_00941.
- ATP [cytoplasm] + H2O [cytoplasm] + 1,2-dihexadecanoyl-sn-glycerol 3-phosphate [cytoplasm] -> ADP [cytoplasm] + H+ [cytoplasm] + 1,2-dihexadecanoyl-sn-glycerol 3-phosphate [periplasm] + Phosphate [cytoplasm]. phosphatidate transport via ABC system (n-C16:0, periplasm), encoded by KPN_00941.
- ATP [cytoplasm] + H2O [cytoplasm] + 1,2-dihexadec-9-enoyl-sn-glycerol 3-phosphate [cytoplasm] -> ADP [cytoplasm] + H+ [cytoplasm] + 1,2-dihexadec-9-enoyl-sn-glycerol 3-phosphate [periplasm] + Phosphate [cytoplasm]. phosphatidate transport via ABC system (n-C16:1, periplasm), encoded by KPN_00941.
- ATP [cytoplasm] + H2O [cytoplasm] + 1,2-dioctadecanoyl-sn-glycerol 3-phosphate [cytoplasm] -> ADP [cytoplasm] + H+ [cytoplasm] + 1,2-dioctadecanoyl-sn-glycerol 3-phosphate [periplasm] + Phosphate [cytoplasm]. phosphatidate transport via ABC system (n-C18:0, periplasm), encoded by KPN_00941.
- ATP [cytoplasm] + H2O [cytoplasm] + 1,2-dioctadec-11-enoyl-sn-glycerol 3-phosphate [cytoplasm] -> ADP [cytoplasm] + H+ [cytoplasm] + 1,2-dioctadec-11-enoyl-sn-glycerol 3-phosphate [periplasm] + Phosphate [cytoplasm]. phosphatidate transport via ABC system (n-C18:1, periplasm), encoded by KPN_00941.
- ATP [cytoplasm] + H2O [cytoplasm] + Phosphatidylethanolamine (didodecanoyl, n-C12:0) [cytoplasm] -> ADP [cytoplasm] + H+ [cytoplasm] + Phosphatidylethanolamine (didodecanoyl, n-C12:0) [periplasm] + Phosphate [cytoplasm]. phosphatidylethanolamine transport via ABC system (n-C12:0, periplasm), encoded by KPN_00941.
- ATP [cytoplasm] + H2O [cytoplasm] + Phosphatidylethanolamine (ditetradecanoyl, n-C14:0) [cytoplasm] -> ADP [cytoplasm] + H+ [cytoplasm] + Phosphatidylethanolamine (ditetradecanoyl, n-C14:0) [periplasm] + Phosphate [cytoplasm]. phosphatidylethanolamine transport via ABC system (n-C14:0, periplasm), encoded by KPN_00941.
- ATP [cytoplasm] + H2O [cytoplasm] + Phosphatidylethanolamine (ditetradec-7-enoyl, n-C14:1) [cytoplasm] -> ADP [cytoplasm] + H+ [cytoplasm] + Phosphatidylethanolamine (ditetradec-7-enoyl, n-C14:1) [periplasm] + Phosphate [cytoplasm]. phosphatidylethanolamine transport via ABC system (n-C14:1, periplasm), encoded by KPN_00941.
- ATP [cytoplasm] + H2O [cytoplasm] + Phosphatidylethanolamine (dihexadecanoyl, n-C16:0) [cytoplasm] -> ADP [cytoplasm] + H+ [cytoplasm] + Phosphatidylethanolamine (dihexadecanoyl, n-C16:0) [periplasm] + Phosphate [cytoplasm]. phosphatidylethanolamine transport via ABC system (n-C16:0, periplasm), encoded by KPN_00941.
- ATP [cytoplasm] + H2O [cytoplasm] + Phosphatidylethanolamine (dihexadec-9enoyl, n-C16:1) [cytoplasm] -> ADP [cytoplasm] + H+ [cytoplasm] + Phosphatidylethanolamine (dihexadec-9enoyl, n-C16:1) [periplasm] + Phosphate [cytoplasm]. phosphatidylethanolamine transport via ABC system (n-C16:1, periplasm), encoded by KPN_00941.
- ATP [cytoplasm] + H2O [cytoplasm] + Phosphatidylethanolamine (dioctadecanoyl, n-C18:0) [cytoplasm] -> ADP [cytoplasm] + H+ [cytoplasm] + Phosphatidylethanolamine (dioctadecanoyl, n-C18:0) [periplasm] + Phosphate [cytoplasm]. phosphatidylethanolamine transport via ABC system (n-C18:0, periplasm), encoded by KPN_00941.
- ATP [cytoplasm] + H2O [cytoplasm] + Phosphatidylethanolamine (dioctadec-11-enoyl, n-C18:1) [cytoplasm] -> ADP [cytoplasm] + H+ [cytoplasm] + Phosphatidylethanolamine (dioctadec-11-enoyl, n-C18:1) [periplasm] + Phosphate [cytoplasm]. phosphatidylethanolamine transport via ABC system (n-C18:1, periplasm), encoded by KPN_00941.
- ATP [cytoplasm] + H2O [cytoplasm] + Phosphatidylglycerol (didodecanoyl, n-C12:0) [cytoplasm] -> ADP [cytoplasm] + H+ [cytoplasm] + Phosphatidylglycerol (didodecanoyl, n-C12:0) [periplasm] + Phosphate [cytoplasm]. phosphatidylglycerol transport via ABC system (n-C12:0, periplasm), encoded by KPN_00941.
- ATP [cytoplasm] + H2O [cytoplasm] + Phosphatidylglycerol (ditetradecanoyl, n-C14:0) [cytoplasm] -> ADP [cytoplasm] + H+ [cytoplasm] + Phosphatidylglycerol (ditetradecanoyl, n-C14:0) [periplasm] + Phosphate [cytoplasm]. phosphatidylglycerol transport via ABC system (n-C14:0, periplasm), encoded by KPN_00941.
- ATP [cytoplasm] + H2O [cytoplasm] + Phosphatidylglycerol (ditetradec-7-enoyl, n-C14:1) [cytoplasm] -> ADP [cytoplasm] + H+ [cytoplasm] + Phosphatidylglycerol (ditetradec-7-enoyl, n-C14:1) [periplasm] + Phosphate [cytoplasm]. phosphatidylglycerol transport via ABC system (n-C14:1, periplasm), encoded by KPN_00941.
- ATP [cytoplasm] + H2O [cytoplasm] + Phosphatidylglycerol (dihexadecanoyl, n-C16:0) [cytoplasm] -> ADP [cytoplasm] + H+ [cytoplasm] + Phosphatidylglycerol (dihexadecanoyl, n-C16:0) [periplasm] + Phosphate [cytoplasm]. phosphatidylglycerol transport via ABC system (n-C16:0, periplasm), encoded by KPN_00941.
- ATP [cytoplasm] + H2O [cytoplasm] + Phosphatidylglycerol (dihexadec-9-enoyl, n-C16:1) [cytoplasm] -> ADP [cytoplasm] + H+ [cytoplasm] + Phosphatidylglycerol (dihexadec-9-enoyl, n-C16:1) [periplasm] + Phosphate [cytoplasm]. phosphatidylglycerol transport via ABC system (n-C16:1, periplasm), encoded by KPN_00941.
- ATP [cytoplasm] + H2O [cytoplasm] + Phosphatidylglycerol (dioctadecanoyl, n-C18:0) [cytoplasm] -> ADP [cytoplasm] + H+ [cytoplasm] + Phosphatidylglycerol (dioctadecanoyl, n-C18:0) [periplasm] + Phosphate [cytoplasm]. phosphatidylglycerol transport via ABC system (n-C18:0, periplasm), encoded by KPN_00941.
- ATP [cytoplasm] + H2O [cytoplasm] + Phosphatidylglycerol (dioctadec-11-enoyl, n-C18:1) [cytoplasm] -> ADP [cytoplasm] + H+ [cytoplasm] + Phosphatidylglycerol (dioctadec-11-enoyl, n-C18:1) [periplasm] + Phosphate [cytoplasm]. phosphatidylglycerol transport via ABC system (n-C18:1, periplasm), encoded by KPN_00941.
- ATP [cytoplasm] + H2O [cytoplasm] + Phosphatidylglycerophosphate (didodecanoyl, n-C12:0) [cytoplasm] -> ADP [cytoplasm] + H+ [cytoplasm] + Phosphatidylglycerophosphate (didodecanoyl, n-C12:0) [periplasm] + Phosphate [cytoplasm]. phosphatidylglycerophosphate transport via ABC system (n-C12:0, periplasm), encoded by KPN_00941.
- ATP [cytoplasm] + H2O [cytoplasm] + Phosphatidylglycerophosphate (ditetradecanoyl, n-C14:0) [cytoplasm] -> ADP [cytoplasm] + H+ [cytoplasm] + Phosphatidylglycerophosphate (ditetradecanoyl, n-C14:0) [periplasm] + Phosphate [cytoplasm]. phosphatidylglycerophosphate transport via ABC system (n-C14:0, periplasm), encoded by KPN_00941.
- ATP [cytoplasm] + H2O [cytoplasm] + Phosphatidylglycerophosphate (ditetradec-7-enoyl, n-C14:1) [cytoplasm] -> ADP [cytoplasm] + H+ [cytoplasm] + Phosphatidylglycerophosphate (ditetradec-7-enoyl, n-C14:1) [periplasm] + Phosphate [cytoplasm]. phosphatidylglycerophosphate transport via ABC system (n-C14:1, periplasm), encoded by KPN_00941.
- ATP [cytoplasm] + H2O [cytoplasm] + Phosphatidylglycerophosphate (dihexadecanoyl, n-C16:0) [cytoplasm] -> ADP [cytoplasm] + H+ [cytoplasm] + Phosphatidylglycerophosphate (dihexadecanoyl, n-C16:0) [periplasm] + Phosphate [cytoplasm]. phosphatidylglycerophosphate transport via ABC system (n-C16:0, periplasm), encoded by KPN_00941.
- ATP [cytoplasm] + H2O [cytoplasm] + Phosphatidylglycerophosphate (dihexadec-9-enoyl, n-C16:1) [cytoplasm] -> ADP [cytoplasm] + H+ [cytoplasm] + Phosphatidylglycerophosphate (dihexadec-9-enoyl, n-C16:1) [periplasm] + Phosphate [cytoplasm]. phosphatidylglycerophosphate transport via ABC system (n-C16:1, periplasm), encoded by KPN_00941.
- ATP [cytoplasm] + H2O [cytoplasm] + Phosphatidylglycerophosphate (dioctadecanoyl, n-C18:0) [cytoplasm] -> ADP [cytoplasm] + H+ [cytoplasm] + Phosphatidylglycerophosphate (dioctadecanoyl, n-C18:0) [periplasm] + Phosphate [cytoplasm]. phosphatidylglycerophosphate transport via ABC system (n-C18:0, periplasm), encoded by KPN_00941.
- ATP [cytoplasm] + H2O [cytoplasm] + Phosphatidylglycerophosphate (dioctadec-11-enoyl, n-C18:1) [cytoplasm] -> ADP [cytoplasm] + H+ [cytoplasm] + Phosphatidylglycerophosphate (dioctadec-11-enoyl, n-C18:1) [periplasm] + Phosphate [cytoplasm]. phosphatidylglycerophosphate transport via ABC system (n-C18:1, periplasm), encoded by KPN_00941.
- ATP [cytoplasm] + H2O [cytoplasm] + Protoheme [cytoplasm] -> ADP [cytoplasm] + H+ [cytoplasm] + Protoheme [periplasm] + Phosphate [cytoplasm]. protoheme transport via ABC system (periplasm), encoded by KPN_02080 and KPN_02081 and KPN_02079.
- H+ [periplasm] + L-Phenylalanine [periplasm] <-> H+ [cytoplasm] + L-Phenylalanine [cytoplasm]. L-phenylalanine reversible transport via proton symport (periplasm), encoded by KPN_00537 or KPN_00116.
- Sodium [periplasm] + (R)-Pantothenate [periplasm] -> Sodium [cytoplasm] + (R)-Pantothenate [cytoplasm]. Pantothenate sodium symporter (periplasm), encoded by KPN_03667.
- Propanal [cytoplasm] <-> Propanal [periplasm]. propanal transport via channel (periplasm), no gene assigned.
- Sodium [periplasm] + Propionate (n-C3:0) [periplasm] -> Sodium [cytoplasm] + Propionate (n-C3:0) [cytoplasm]. Na+/Propionate symporter (periplasm), encoded by KPN_01042.
- H+ [periplasm] + Phenylpropanoate [periplasm] <-> H+ [cytoplasm] + Phenylpropanoate [cytoplasm]. 3-phenylpropionate transport via proton symport, reversible (periplasm), encoded by KPN_02870.
- ATP [cytoplasm] + H2O [cytoplasm] + L-Prolinylglycine [periplasm] -> ADP [cytoplasm] + H+ [cytoplasm] + Phosphate [cytoplasm] + L-Prolinylglycine [cytoplasm]. L-Prolinylglycine (Pro-Gly) transport via ABC system (periplasm), encoded by KPN_03896 and KPN_03895 and KPN_03899 and KPN_03898 and KPN_03897.
- ATP [cytoplasm] + H2O [cytoplasm] + L-Proline [periplasm] -> ADP [cytoplasm] + H+ [cytoplasm] + Phosphate [cytoplasm] + L-Proline [cytoplasm]. L-proline transport via ABC system (periplasm), encoded by KPN_03009 and KPN_03008 and KPN_03010.
- H+ [periplasm] + L-Proline [periplasm] <-> H+ [cytoplasm] + L-Proline [cytoplasm]. L-proline reversible transport via proton symport (periplasm), encoded by KPN_04503.
- Sodium [periplasm] + L-Proline [periplasm] -> Sodium [cytoplasm] + L-Proline [cytoplasm]. Na+/Proline-L symporter (periplasm), encoded by KPN_01042.
- ATP [cytoplasm] + H2O [cytoplasm] + Putrescine [periplasm] -> ADP [cytoplasm] + H+ [cytoplasm] + Phosphate [cytoplasm] + Putrescine [cytoplasm]. putrescine transport via ABC system (periplasm), encoded by (KPN_00887 and KPN_00886 and KPN_00888 and KPN_00885) or (KPN_01927 and KPN_01925 and KPN_01928 and KPN_01926) or (KPN_01132 and KPN_01130 and KPN_01131 and KPN_01129).
- H+ [periplasm] + Putrescine [periplasm] -> H+ [cytoplasm] + Putrescine [cytoplasm]. putrescine transport in via proton symport, encoded by KPN_01022.
- ATP [cytoplasm] + H2O [cytoplasm] + D-Ribose [periplasm] -> ADP [cytoplasm] + H+ [cytoplasm] + Phosphate [cytoplasm] + D-Ribose [cytoplasm]. D-ribose transport via ABC system (periplasm), encoded by (KPN_04153 and KPN_04156 and KPN_04154 and KPN_04155) or (KPN_04625 and KPN_04622 and KPN_04624 and KPN_04623).
- H+ [periplasm] + L-Rhamnose [periplasm] -> H+ [cytoplasm] + L-Rhamnose [cytoplasm]. L-rhamnose transport via proton symport (periplasm), encoded by KPN_04216.
- Phosphoenolpyruvate [cytoplasm] + D-Sorbitol [periplasm] -> Pyruvate [cytoplasm] + D-Sorbitol 6-phosphate [cytoplasm]. D-sorbitol transport via PEP:Pyr PTS (periplasm), encoded by KPN_03037 and KPN_03038 and KPN_02763 and KPN_03039 and KPN_02762.
- H+ [periplasm] + L-Serine [periplasm] <-> H+ [cytoplasm] + L-Serine [cytoplasm]. L-serine reversible transport via proton symport (periplasm), encoded by KPN_03139 or KPN_02294.
- Sodium [periplasm] + L-Serine [periplasm] -> Sodium [cytoplasm] + L-Serine [cytoplasm]. L-serine via sodium symport (periplasm), encoded by KPN_03517.
- H+ [periplasm] + Shikimate [periplasm] -> H+ [cytoplasm] + Shikimate [cytoplasm]. shikimate transport in via proton symport (periplasm), encoded by KPN_02458.
- ATP [cytoplasm] + H2O [cytoplasm] + Spermidine [periplasm] -> ADP [cytoplasm] + H+ [cytoplasm] + Phosphate [cytoplasm] + Spermidine [cytoplasm]. spermidine transport via ABC system (periplasm), encoded by (KPN_01132 and KPN_01130 and KPN_01131 and KPN_01129) or (KPN_01927 and KPN_01925 and KPN_01928 and KPN_01926).
- ATP [cytoplasm] + H2O [cytoplasm] + Sulfoacetate [periplasm] -> ADP [cytoplasm] + H+ [cytoplasm] + Phosphate [cytoplasm] + Sulfoacetate [cytoplasm]. sulfoacetate transport via ABC system (periplasm), encoded by KPN_00972 and KPN_00970 and KPN_00969.
- ATP [cytoplasm] + H2O [cytoplasm] + Taurine [periplasm] -> ADP [cytoplasm] + H+ [cytoplasm] + Phosphate [cytoplasm] + Taurine [cytoplasm]. taurine transport via ABC system (periplasm), encoded by KPN_00312 and KPN_00311 and KPN_00313.
- Protein disulfide isomerase II (oxidized) [periplasm] + Fused thiol:disulfide interchange protein (reduced) [cytoplasm] -> Protein disulfide isomerase II (reduced) [periplasm] + Fused thiol:disulfide interchange protein (oxidized) [cytoplasm]. thiol:disulfide reductase (DsbC), encoded by KPN_04526 and KPN_03321.
- Fused thiol:disulfide interchange protein (reduced) [cytoplasm] + Periplasmic disulfide isomerase/thiol-disulphide oxidase (oxidized) [periplasm] -> Fused thiol:disulfide interchange protein (oxidized) [cytoplasm] + Periplasmic disulfide isomerase/thiol-disulphide oxidase (reduced) [periplasm]. thiol:disulfide reductase (DsbG), encoded by KPN_04526 and KPN_00649.
- H+ [periplasm] + Thymidine [periplasm] -> H+ [cytoplasm] + Thymidine [cytoplasm]. thymidine transport in via proton symport (periplasm), encoded by KPN_02744 or KPN_03396.
- ATP [cytoplasm] + H2O [cytoplasm] + Thiamin [periplasm] -> ADP [cytoplasm] + H+ [cytoplasm] + Phosphate [cytoplasm] + Thiamin [cytoplasm]. thiamine transport via ABC system (periplasm), encoded by KPN_00067 and KPN_00065 and KPN_00066.
- H+ [periplasm] + L-Tryptophan [periplasm] <-> H+ [cytoplasm] + L-Tryptophan [cytoplasm]. L-tryptophan reversible transport via proton symport (periplasm), encoded by KPN_03569 or KPN_00116.
- H+ [periplasm] + L-Tyrosine [periplasm] <-> H+ [cytoplasm] + L-Tyrosine [cytoplasm]. L-tyrosine reversible transport via proton symport (periplasm), encoded by KPN_00537 or KPN_00116 or KPN_02404.
- H+ [periplasm] + Uracil [periplasm] -> H+ [cytoplasm] + Uracil [cytoplasm]. uracil transport in via proton symport (periplasm), encoded by KPN_02820.
- H+ [periplasm] + Uracil [periplasm] <-> H+ [cytoplasm] + Uracil [cytoplasm]. uracil transport in via proton symport (periplasm), encoded by KPN_01032.
- Urea [periplasm] <-> Urea [cytoplasm]. Urea transport via facilitate diffusion (periplasm), encoded by KPN_03485 or KPN_04010.
- H+ [periplasm] + Uridine [periplasm] -> H+ [cytoplasm] + Uridine [cytoplasm]. uridine transport in via proton symport (periplasm), encoded by KPN_03396 or KPN_02744.
- ATP [cytoplasm] + H2O [cytoplasm] + L-Valine [periplasm] -> ADP [cytoplasm] + H+ [cytoplasm] + Phosphate [cytoplasm] + L-Valine [cytoplasm]. L-valine transport via ABC system (periplasm), encoded by KPN_03819 and KPN_03816 and KPN_03822 and KPN_03817 and KPN_03818.
- H+ [periplasm] + L-Valine [periplasm] <-> H+ [cytoplasm] + L-Valine [cytoplasm]. L-valine reversible transport via proton symport (periplasm), encoded by KPN_00342.
- H+ [periplasm] + Xanthine [periplasm] -> H+ [cytoplasm] + Xanthine [cytoplasm]. xanthine transport in via proton symport (periplasm), encoded by KPN_04013.
- ATP [cytoplasm] + H2O [cytoplasm] + D-Xylose [periplasm] -> ADP [cytoplasm] + H+ [cytoplasm] + Phosphate [cytoplasm] + D-Xylose [cytoplasm]. D-xylose transport via ABC system (periplasm), encoded by KPN_03932 and KPN_03931 and KPN_03930.
- H+ [periplasm] + D-Xylose [periplasm] -> H+ [cytoplasm] + D-Xylose [cytoplasm]. D-xylose transport in via proton symport (periplasm), encoded by KPN_02872.
- H+ [periplasm] + Melibiose [periplasm] -> H+ [cytoplasm] + Melibiose [cytoplasm]. melibiose transport in via symport (periplasm), encoded by KPN_04506.
- H+ [periplasm] + Melibiose [cytoplasm] -> H+ [cytoplasm] + Melibiose [periplasm]. melibiose transport in via antiport (periplasm), encoded by KPN_01628.
- 2 H+ [periplasm] + Succinate [periplasm] -> 2 H+ [cytoplasm] + Succinate [cytoplasm]. succinate transport via proton symport (2 H) (periplasm), encoded by KPN_03878.
- Fumarate [periplasm] + Succinate [cytoplasm] <-> Fumarate [cytoplasm] + Succinate [periplasm]. succinate:fumarate antiporter (periplasm), encoded by KPN_04528 or KPN_00654 or KPN_04367.
- 3 H+ [periplasm] + Succinate [periplasm] -> 3 H+ [cytoplasm] + Succinate [cytoplasm]. Succintate transport via proton symport (3 H) (periplasm), encoded by KPN_04528 or KPN_04367.
- Succinate [cytoplasm] + L-tartrate [periplasm] <-> Succinate [periplasm] + L-tartrate [cytoplasm]. Tartrate/succinate antiporter (periplasm), encoded by KPN_01547.
- ATP [cytoplasm] + H2O [cytoplasm] + L-Threonine [periplasm] -> ADP [cytoplasm] + H+ [cytoplasm] + Phosphate [cytoplasm] + L-Threonine [cytoplasm]. L-threonine transport via ABC system (periplasm), encoded by KPN_03819 and KPN_03816 and KPN_03817 and KPN_03822 and KPN_03818.
- H+ [periplasm] + L-Threonine [cytoplasm] -> H+ [cytoplasm] + L-Threonine [periplasm]. L-threonine efflux transport via proton antiport (periplasm), encoded by KPN_00842 or KPN_04318.
- H+ [periplasm] + L-Threonine [periplasm] <-> H+ [cytoplasm] + L-Threonine [cytoplasm]. L-threonine reversible transport via proton symport (periplasm), encoded by KPN_02294.
- Sodium [periplasm] + L-Threonine [periplasm] -> Sodium [cytoplasm] + L-Threonine [cytoplasm]. L-threonine  via sodium symport (periplasm), encoded by KPN_03517.